JX_bin_31_pep (JianfengLiu1/Biohydrogen_GEMs_iMeta): Murein Recycling
Organism: an organism or community that the file does not name
7 reactions and 2 genes.
The model file names no subsystems; reactions are grouped by the subsystem or pathway that their identifiers have in BiGG, VMH, KEGG or MetaCyc, so a group may be only a fragment of its pathway.

1. L-alanyl-gamma-L-glutamate peptidase (LALGP), EC 3.4.13.18
   L-alanine-L-glutamate + H2O → L-Alanine + L-Glutamate  (cytosol)
   Genes: JX_bin_31_GM000536
   Rhea 29335, 29336; MetaNetX MNXR101011

2. Murein lytic transglycosylase (murein4p3p) (periplasm) (MLTGY2pp)
   Two linked disacharide tetrapeptide and tripeptide murein units (uncrosslinked, middle of chain) → N-Acetyl-D-glucosamine(anhydrous)N-Acetylmuramyl-tripeptide + N-Acetyl-D-glucosamine(anhydrous)N-Acetylmuramyl-tetrapeptide  (periplasm)
   MetaNetX MNXR143246

3. N-Acetyl-D-glucosamine(anhydrous)N-Acetylmuramyl-tripeptide amidase (periplasm) (AGM3PApp)
   N-Acetyl-D-glucosamine(anhydrous)N-Acetylmuramyl-tripeptide + H2O → L-alanine-D-glutamate-meso-2,6-diaminoheptanedioate + N-Acetyl-D-glucosamine(anhydrous)N-Acetylmuramic acid  (periplasm)
   MetaNetX MNXR95543

4. Tripeptide (LalaDgluMdap) transport via ABC system (periplasm) (3PEPTabcpp)
   L-alanine-D-glutamate-meso-2,6-diaminoheptanedioate [periplasm] + ATP [cytosol] + H2O [cytosol] → L-alanine-D-glutamate-meso-2,6-diaminoheptanedioate [cytosol] + ADP [cytosol] + H+ [cytosol] + Phosphate [cytosol]
   Genes: JX_bin_31_GM000400
   MetaNetX MNXR94970

5. UDP-N-acetylmuramate:L-alanyl-gamma-D-glutamyl-meso-diaminopimelate ligase (UM3PL)
   L-alanine-D-glutamate-meso-2,6-diaminoheptanedioate + ATP + UDP-N-acetylmuramate → ADP + H+ + Phosphate + UDP-N-acetylmuramoyl-L-alanyl-D-gamma-glutamyl-meso-2,6-diaminopimelate  (cytosol)
   MetaNetX MNXR143440

6. N-Acetyl-D-glucosamine(anhydrous)N-Acetylmuramyl-tetrapeptide amidase (periplasm) (AGM4PApp)
   N-Acetyl-D-glucosamine(anhydrous)N-Acetylmuramyl-tetrapeptide + H2O → L-alanine-D-glutamate-meso-2,6-diaminoheptanedioate-D-alanine + N-Acetyl-D-glucosamine(anhydrous)N-Acetylmuramic acid  (periplasm)
   MetaNetX MNXR95546

7. Tetrapeptide L,D-carboxypeptidase (periplasm) (4PCPpp)
   L-alanine-D-glutamate-meso-2,6-diaminoheptanedioate-D-alanine + H2O → L-alanine-D-glutamate-meso-2,6-diaminoheptanedioate + D-Alanine  (periplasm)
   MetaNetX MNXR95049

Genes: JX_bin_31_GM000400, JX_bin_31_GM000536